# Glycolysis / Gluconeogenesis - Clostridium botulinum Ba4
KEGG pathway cbi00010
Organism: Clostridium botulinum Ba4 (Prokaryotes > Bacteria > Clostridia > Clostridium)
Genes are placed on KEGG's reference pathway by orthology. The organism may not use every step.
Class: Metabolism > Carbohydrate metabolism

## Glycolysis (Embden-Meyerhof pathway), glucose => pyruvate (module M00001, complete in this genome)
1. alpha-D-Glucose => alpha-D-Glucose 6-phosphate. ATP + alpha-D-Glucose <=> ADP + alpha-D-Glucose 6-phosphate (R01786, EC 2.7.1.2). Catalysed by glucokinase: CLJ_B1711.
2. alpha-D-Glucose 6-phosphate <=> D-Fructose 6-phosphate (R13199, EC 5.3.1.9). Catalysed by glucose-6-phosphate isomerase: pgi (CLJ_B3559).
3. D-Fructose 6-phosphate => D-Fructose 1,6-bisphosphate. ATP + D-Fructose 6-phosphate <=> ADP + D-Fructose 1,6-bisphosphate (R00756, EC 2.7.1.11). Catalysed by 6-phosphofructokinase 1: pfkA (CLJ_B3676).
4. D-Fructose 1,6-bisphosphate <=> Glycerone phosphate + D-Glyceraldehyde 3-phosphate (R01068, EC 4.1.2.13). Catalysed by fructose-bisphosphate aldolase, class II: fba (CLJ_B0240).
5. Glycerone phosphate <=> D-Glyceraldehyde 3-phosphate. D-Glyceraldehyde 3-phosphate <=> Glycerone phosphate (R01015, EC 5.3.1.1). Catalysed by triosephosphate isomerase (TIM): tpiA (CLJ_B0276).
6. D-Glyceraldehyde 3-phosphate <=> 3-Phospho-D-glyceroyl phosphate. D-Glyceraldehyde 3-phosphate + Orthophosphate + NAD+ <=> 3-Phospho-D-glyceroyl phosphate + NADH + H+ (R01061, EC 1.2.1.12, 1.2.1.59). Catalysed by glyceraldehyde 3-phosphate dehydrogenase (phosphorylating): gap_1 (CLJ_B0274); glyceraldehyde-3-phosphate dehydrogenase (NAD(P)+) (phosphorylating): gap_2 (CLJ_B1144). Alternatively: D-Glyceraldehyde 3-phosphate + Orthophosphate + NADP+ <=> 3-Phospho-D-glyceroyl phosphate + NADPH + H+ (R01063, EC 1.2.1.59). Catalysed by glyceraldehyde-3-phosphate dehydrogenase (NAD(P)+) (phosphorylating): gap_2.
7. 3-Phospho-D-glyceroyl phosphate <=> 3-Phospho-D-glycerate. ATP + 3-Phospho-D-glycerate <=> ADP + 3-Phospho-D-glyceroyl phosphate (R01512, EC 2.7.2.3). Catalysed by phosphoglycerate kinase: pgk (CLJ_B0275).
8. 3-Phospho-D-glycerate <=> 2-Phospho-D-glycerate. 2-Phospho-D-glycerate <=> 3-Phospho-D-glycerate (R01518, EC 5.4.2.12). Catalysed by 2,3-bisphosphoglycerate-independent phosphoglycerate mutase: gpmI (CLJ_B0277).
9. 2-Phospho-D-glycerate <=> Phosphoenolpyruvate. 2-Phospho-D-glycerate <=> Phosphoenolpyruvate + H2O (R00658, EC 4.2.1.11). Catalysed by enolase 1/2/3: eno (CLJ_B0278).
10. Phosphoenolpyruvate => Pyruvate. ATP + Pyruvate <=> ADP + Phosphoenolpyruvate (R00200, EC 2.7.1.40). Catalysed by pyruvate kinase: pykA (CLJ_B3675).

## Pyruvate oxidation, pyruvate => acetyl-CoA (module M00307, complete in this genome)
1. Pyruvate + Thiamin diphosphate => 2-(alpha-Hydroxyethyl)thiamine diphosphate. Reaction R00014. No gene is listed for this step.
2. 2-(alpha-Hydroxyethyl)thiamine diphosphate + Enzyme N6-(lipoyl)lysine => [Dihydrolipoyllysine-residue acetyltransferase] S-acetyldihydrolipoyllysine + Thiamin diphosphate. Reaction R03270. No gene is listed for this step.
3. [Dihydrolipoyllysine-residue acetyltransferase] S-acetyldihydrolipoyllysine <=> Acetyl-CoA + Enzyme N6-(dihydrolipoyl)lysine. Acetyl-CoA + Enzyme N6-(dihydrolipoyl)lysine <=> CoA + [Dihydrolipoyllysine-residue acetyltransferase] S-acetyldihydrolipoyllysine (R02569, EC 2.3.1.12). Catalysed by pyruvate dehydrogenase E2 component (dihydrolipoyllysine-residue acetyltransferase): acoC (CLJ_B1742).
* Alternative to steps 1-3: Pyruvate => Acetyl-CoA. Pyruvate + CoA + NAD+ <=> Acetyl-CoA + CO2 + NADH + H+ (R00209, EC 1.2.1.104). Catalysed by dihydrolipoyl dehydrogenase: acoL (CLJ_B1743), CLJ_B0772; pyruvate dehydrogenase E2 component (dihydrolipoyllysine-residue acetyltransferase): acoC. Alternatively: 2 Reduced ferredoxin + Acetyl-CoA + CO2 + 2 H+ <=> 2 Oxidized ferredoxin + Pyruvate + CoA (R01196, EC 1.2.7.1, 1.2.7.11). Catalysed by 2-oxoglutarate/2-oxoacid ferredoxin oxidoreductase subunit alpha: CLJ_B3730; 2-oxoglutarate/2-oxoacid ferredoxin oxidoreductase subunit beta: CLJ_B3729; pyruvate-ferredoxin/flavodoxin oxidoreductase: CLJ_B2987, CLJ_B1234. Alternatively: Pyruvate + CoA + Oxidized flavodoxin <=> Acetyl-CoA + CO2 + Reduced flavodoxin (R10866, EC 1.2.8.1). Catalysed by pyruvate-ferredoxin/flavodoxin oxidoreductase: CLJ_B2987, CLJ_B1234.
4. Enzyme N6-(dihydrolipoyl)lysine <=> Enzyme N6-(lipoyl)lysine. Enzyme N6-(dihydrolipoyl)lysine + NAD+ <=> Enzyme N6-(lipoyl)lysine + NADH + H+ (R07618, EC 1.8.1.4). Catalysed by dihydrolipoyl dehydrogenase: acoL, CLJ_B0772.

## Further reactions
* D-Fructose 1,6-bisphosphate => D-Fructose 6-phosphate. D-Fructose 1,6-bisphosphate + H2O <=> D-Fructose 6-phosphate + Orthophosphate (R00762, EC 3.1.3.11). Catalysed by fructose-1,6-bisphosphatase II: glpX (CLJ_B2846); fructose-1,6-bisphosphatase III: CLJ_B0592.
* beta-D-Glucose => beta-D-Glucose 6-phosphate. ATP + beta-D-Glucose <=> ADP + beta-D-Glucose 6-phosphate (R01600, EC 2.7.1.2). Catalysed by glucokinase: CLJ_B1711.
* alpha-D-Glucose 6-phosphate <=> beta-D-Glucose 6-phosphate (R02739, EC 5.3.1.9). Catalysed by glucose-6-phosphate isomerase: pgi.
* alpha-D-Glucose 6-phosphate <=> beta-D-Fructose 6-phosphate (R02740, EC 5.3.1.9). Catalysed by glucose-6-phosphate isomerase: pgi.
* D-Glyceraldehyde 3-phosphate => 3-Phospho-D-glycerate. D-Glyceraldehyde 3-phosphate + NADP+ + H2O <=> 3-Phospho-D-glycerate + NADPH + H+ (R01058, EC 1.2.1.9). Catalysed by glyceraldehyde-3-phosphate dehydrogenase (NADP+): gapN (CLJ_B1296).
* Pyruvate <=> Phosphoenolpyruvate. ATP + Pyruvate + Orthophosphate <=> AMP + Phosphoenolpyruvate + Diphosphate (R00206, EC 2.7.9.1). Catalysed by pyruvate, orthophosphate dikinase: ppdK (CLJ_B3198).
* Acetaldehyde <=> Acetate. Acetaldehyde + NAD+ + H2O <=> Acetate + NADH + H+ (R00710, EC 1.2.1.3). Catalysed by aldehyde dehydrogenase (NAD+): CLJ_B1148.
* (S)-Lactate <=> Pyruvate. (S)-Lactate + NAD+ <=> Pyruvate + NADH + H+ (R00703, EC 1.1.1.27). Catalysed by L-lactate dehydrogenase: ldh (CLJ_B1617).
* Ethanol <=> Acetaldehyde. Ethanol + NAD+ <=> Acetaldehyde + NADH + H+ (R00754, EC 1.1.1.1). Catalysed by acetaldehyde dehydrogenase / alcohol dehydrogenase: adhE (CLJ_B0401).
* D-Glucose 1-phosphate <=> alpha-D-Glucose 6-phosphate (R00959, EC 5.4.2.2). Catalysed by phosphoglucomutase: CLJ_B3381, CLJ_B3958.
* D-Glucose => alpha-D-Glucose 6-phosphate. Protein N(pi)-phospho-L-histidine + D-Glucose <=> Protein histidine + alpha-D-Glucose 6-phosphate (R02738, EC 2.7.1.199). Catalysed by sugar PTS system EIIA component: CLJ_B0333, ptbA (CLJ_B3064), CLJ_B0325, CLJ_B0344; maltose/glucose PTS system EIICB component: CLJ_B0322, CLJ_B0342; glucose PTS system EIICBA or EIICB component: ptsG (CLJ_B1441), CLJ_B2981.
* Salicin => Salicin 6-phosphate. Protein N(pi)-phospho-L-histidine + Salicin <=> Protein histidine + Salicin 6-phosphate (R04394, EC 2.7.1.-). Catalysed by sugar PTS system EIIA component: CLJ_B0333, ptbA, CLJ_B0325, CLJ_B0344.
* Salicin 6-phosphate => beta-D-Glucose 6-phosphate. Salicin 6-phosphate + H2O <=> Salicyl alcohol + beta-D-Glucose 6-phosphate (R05134, EC 3.2.1.86). Catalysed by 6-phospho-beta-glucosidase: CLJ_B3646; 6-phospho-beta-glucosidase: CLJ_B1242.
* Arbutin => Arbutin 6-phosphate. Protein N(pi)-phospho-L-histidine + Arbutin <=> Protein histidine + Arbutin 6-phosphate (R05132, EC 2.7.1.-). Catalysed by sugar PTS system EIIA component: CLJ_B0333, ptbA, CLJ_B0325, CLJ_B0344.
* Arbutin 6-phosphate => beta-D-Glucose 6-phosphate. Arbutin 6-phosphate + H2O <=> Hydroquinone + beta-D-Glucose 6-phosphate (R05133, EC 3.2.1.86). Catalysed by 6-phospho-beta-glucosidase: CLJ_B3646; 6-phospho-beta-glucosidase: CLJ_B1242.

## Modules complete in this genome
* Glycolysis, core module involving three-carbon compounds (M00002)
* Glycolysis (Embden-Meyerhof pathway), glucose => pyruvate (M00001)
* Pyruvate oxidation, pyruvate => acetyl-CoA (M00307)
